C_leptum (behzadk/ParaGEM): Transport
Organism: an organism or community that the file does not name
60 reactions and 55 genes.
The model file names no subsystems; reactions are grouped by the subsystem or pathway that their identifiers have in BiGG, VMH, KEGG or MetaCyc, so a group may be only a fragment of its pathway.

reaction | equation | compartment | EC | gene rule | PMID
2HXMPt6: 2  hydroxymethyl phenol transport inout via proton symport | H+ [extracellular space] + 2 Hydroxymethyl phenol [extracellular space] <-> H+ [cytosol] + 2 Hydroxymethyl phenol [cytosol] | several | - | - | -
5MTRt2: 5 Methylthio D ribose transport inout via proton symport | 5-Methylthio-D-ribose [extracellular space] + H+ [extracellular space] <-> 5-Methylthio-D-ribose [cytosol] + H+ [cytosol] | several | - | - | -
6PGCt6: 6 Phospho D gluconate transport inout via proton symport | H+ [extracellular space] + 6-Phospho-D-gluconate [extracellular space] <-> 6-Phospho-D-gluconate [cytosol] + H+ [cytosol] | several | - | - | -
ABTt_1: L arabinitol transport via passive diffusion | L Arabinitol [extracellular space] <-> L Arabinitol [cytosol] | several | - | - | -
ABZtex: 4 aminobenzoate extracellular to cytosol | 4-Aminobenzoate [extracellular space] <-> 4-Aminobenzoate [cytosol] | several | - | - | -
ARBabc: L-arabinose transport via ABC system | ATP [cytosol] + H2O [cytosol] + L-Arabinose [extracellular space] -> ADP [cytosol] + L-Arabinose [cytosol] + H+ [cytosol] + Phosphate [cytosol] | several | 3.6.3.17 | EDO60619_1 or (EDO59743_1 and EDO60209_1 and EDO62506_1) | -
ARBTpts: Arbutin transport via PEPPyr PTS | Phosphoenolpyruvate [cytosol] + Arbutin [extracellular space] -> Arbutin 6-phosphate [cytosol] + Pyruvate [cytosol] | several | - | - | -
CA2abc1: Calcium efflux  via ABC system | ATP [cytosol] + Calcium [cytosol] + H2O [cytosol] -> ADP [cytosol] + H+ [cytosol] + Phosphate [cytosol] + Calcium [extracellular space] | several | 3.6.3, 3.6.3.8 | EDO61942_1 | -
CD2abc1: Cadmium transport out via ABC system | ATP [cytosol] + Cadmium [cytosol] + H2O [cytosol] -> ADP [cytosol] + H+ [cytosol] + Phosphate [cytosol] + Cadmium [extracellular space] | several | 3.6.3.46 | EDO60035_1 or EDO61297_1 | -
CHOLSabc_1: Choline sulfate transport in via ABC system | ATP [cytosol] + H2O [cytosol] + Choline sulfate [extracellular space] -> ADP [cytosol] + H+ [cytosol] + Phosphate [cytosol] + Choline sulfate [cytosol] | several | - | - | -
CLt3r_2: Chloride transport via proton antiport (2:1) (periplasm) | H+ [cytosol] + 2 Chloride [extracellular space] <-> 2 Chloride [cytosol] + H+ [extracellular space] | several | - | - | -
COabc: Cobalt transport via ABC system | ATP [cytosol] + H2O [cytosol] + Co2+ [extracellular space] -> ADP [cytosol] + Co2+ [cytosol] + H+ [cytosol] + Phosphate [cytosol] | several | - | (EDO63167_1 and EDO63168_1) or (EDO60174_1 and EDO60175_1 and EDO60176_1) | -
COAt | Coenzyme A [extracellular space] <-> Coenzyme A [cytosol] | several | - | - | -
CSNt2: Cytosine transport in via proton symport | Cytosine [extracellular space] + H+ [extracellular space] -> Cytosine [cytosol] + H+ [cytosol] | several | - | - | -
Cut1: Copper export via ATPase | ATP [cytosol] + Cu2+ [cytosol] + H2O [cytosol] -> ADP [cytosol] + H+ [cytosol] + Phosphate [cytosol] + Cu2+ [extracellular space] | several | 3.6.3.4 | EDO61217_1 or EDO61640_1 | -
DALAt2r: D-alanine transport via proton symport | D-Alanine [extracellular space] + H+ [extracellular space] <-> D-Alanine [cytosol] + H+ [cytosol] | several | - | EDO62801_1 | -
DDCAt2pp: Dodecanoate transport via proton symport | Dodecanoate (n-C12:0) [periplasm] + H+ [periplasm] -> Dodecanoate (n-C12:0) [cytosol] + H+ [cytosol] | several | - | - | -
DEXTRINt2: Dextrin transport in via proton symport | H+ [extracellular space] + Dextrin [extracellular space] -> H+ [cytosol] + Dextrin [cytosol] | several | - | - | -
DSERt2: D-serine transport via proton symport | H+ [extracellular space] + D-Serine [extracellular space] <-> H+ [cytosol] + D-Serine [cytosol] | several | - | EDO62801_1 | -
FE2abc: Iron (II) transport via ABC system | ATP [cytosol] + H2O [cytosol] + Fe2+ [extracellular space] -> ADP [cytosol] + Fe2+ [cytosol] + H+ [cytosol] + Phosphate [cytosol] | several | - | EDO62922_1 or (EDO59518_1 and EDO59519_1) | -
FE3t: Ferric iron uptake, plasma membrane | Fe3+ [extracellular space] -> Fe3+ [cytosol] | several | - | - | -
GALabc: D-galactose transport via ABC system | ATP [cytosol] + H2O [cytosol] + D-Galactose [extracellular space] -> ADP [cytosol] + D-Galactose [cytosol] + H+ [cytosol] + Phosphate [cytosol] | several | 3.6.3.17 | EDO59979_1 and EDO61830_1 and EDO62442_1 | -
GALCTNt2r: D-galactonate transport via proton symport, reversible | D-Galactonate [extracellular space] + H+ [extracellular space] <-> D-Galactonate [cytosol] + H+ [cytosol] | several | - | - | -
GALTpts: Galactitol transport via PEP:Pyr PTS | Phosphoenolpyruvate [cytosol] + Galactitol [extracellular space] -> Galactitol 1-phosphate [cytosol] + Pyruvate [cytosol] | several | - | - | -
GLCabc: D-glucose transport via ABC system | ATP [cytosol] + H2O [cytosol] + D-Glucose [extracellular space] -> ADP [cytosol] + D-Glucose [cytosol] + H+ [cytosol] + Phosphate [cytosol] | several | 3.6.3.17 | EDO59979_1 and EDO61830_1 and EDO62442_1 | -
GLCURt2r: D-glucuronate transport via proton symport, reversible | D-Glucuronate [extracellular space] + H+ [extracellular space] <-> D-Glucuronate [cytosol] + H+ [cytosol] | several | - | - | -
GLNabc: L-glutamine transport via ABC system | ATP [cytosol] + H2O [cytosol] + L-Glutamine [extracellular space] -> ADP [cytosol] + L-Glutamine [cytosol] + H+ [cytosol] + Phosphate [cytosol] | several | 3.6.3.21 | EDO59974_1 and EDO59975_1 and EDO59976_1 | -
GLUabc: L-glutamate transport via ABC system | ATP [cytosol] + H2O [cytosol] + L-Glutamate [extracellular space] -> ADP [cytosol] + L-Glutamate [cytosol] + H+ [cytosol] + Phosphate [cytosol] | several | 3.6.3.21 | EDO60077_1 and EDO60078_1 | -
GLUCAN2abc: Glucan transport via ATP transporter | ATP [cytosol] + H2O [cytosol] + Beta-1,3/1,4-glucan (Barley, n=6, Glc beta1->3,4 Glc) [extracellular space] -> ADP [cytosol] + H+ [cytosol] + Phosphate [cytosol] + Beta-1,3/1,4-glucan (Barley, n=6, Glc beta1->3,4 Glc) [cytosol] | several | - | - | -
GLUCANabc: Glucan transport via ATP transporter | ATP [cytosol] + H2O [cytosol] + Beta-1,3/1,4-glucan (Barley, n=4, Glc beta1->3,4 Glc) [extracellular space] -> ADP [cytosol] + H+ [cytosol] + Phosphate [cytosol] + Beta-1,3/1,4-glucan (Barley, n=4, Glc beta1->3,4 Glc) [cytosol] | several | - | - | -
GLYC3Pabc: Sn-Glycerol 3-phosphate transport via ABC system | ATP [cytosol] + H2O [cytosol] + Glycerol 3-phosphate [extracellular space] -> ADP [cytosol] + Glycerol 3-phosphate [cytosol] + H+ [cytosol] + Phosphate [cytosol] | several | 3.6.3.20 | EDO60323_1 and EDO62417_1 and EDO62506_1 | -
HQNt6: Hydroquinone transport inout via proton symport | H+ [extracellular space] + Hydroquinone [extracellular space] <-> H+ [cytosol] + Hydroquinone [cytosol] | several | - | - | -
ID3ACALDt: Indoleacetaldehyde transport  extracellular | Indole 3 acetaldehyde [cytosol] <-> Indole 3 acetaldehyde [extracellular space] | several | - | - | -
ILEt2r: L isoleucine reversible transport via proton symport | H+ [extracellular space] + L-Isoleucine [extracellular space] <-> H+ [cytosol] + L-Isoleucine [cytosol] | several | - | EDO61030_1 and EDO61031_1 | -
Kabc: Potassium ABC transporter | ATP [cytosol] + H2O [cytosol] + Potassium [extracellular space] -> ADP [cytosol] + H+ [cytosol] + Potassium [cytosol] + Phosphate [cytosol] | several | 3.6.3.12 | EDO61601_1 and EDO61602_1 and EDO61603_1 | -
LCTSabc: Lactose transport via ABC system (import) | ATP [cytosol] + H2O [cytosol] + Lactose [extracellular space] -> ADP [cytosol] + H+ [cytosol] + Lactose [cytosol] + Phosphate [cytosol] | several | - | EDO60542_1 and EDO62506_1 and EDO62657_1 | -
LEUt2r: L leucine reversible transport via proton symport | H+ [extracellular space] + L-Leucine [extracellular space] <-> H+ [cytosol] + L-Leucine [cytosol] | several | - | EDO61030_1 and EDO61031_1 | -
LMN2abc: Laminoribiose transport via ABC-transporter | ATP [cytosol] + H2O [cytosol] + Laminaribiose [extracellular space] -> ADP [cytosol] + H+ [cytosol] + Phosphate [cytosol] + Laminaribiose [cytosol] | several | - | EDO59979_1 and EDO61830_1 and EDO62442_1 | -
MALt10: Malate HNa lactate antiporter | L-Lactate [cytosol] + Sodium [cytosol] + 2 H+ [extracellular space] + L-Malate [extracellular space] -> 2 H+ [cytosol] + L-Malate [cytosol] + L-Lactate [extracellular space] + Sodium [extracellular space] | several | - | EDO62218_1 | -
MALTabc: Maltose transport via ABC system | ATP [cytosol] + H2O [cytosol] + Maltose [extracellular space] -> ADP [cytosol] + H+ [cytosol] + Maltose [cytosol] + Phosphate [cytosol] | several | 3.6.3.19 | (EDO59979_1 and EDO59980_1 and EDO62474_1) or (EDO59979_1 and EDO61830_1 and EDO62442_1) or (EDO62013_1 and EDO62014_1 and EDO62015_1) | -
MALTHXabc: Maltohexaose transport via ABC system | ATP [cytosol] + H2O [cytosol] + Maltohexaose [extracellular space] -> ADP [cytosol] + H+ [cytosol] + Maltohexaose [cytosol] + Phosphate [cytosol] | several | - | - | -
MALTTRabc: Maltotriose transport via ABC system | ATP [cytosol] + H2O [cytosol] + Maltotriose [extracellular space] -> ADP [cytosol] + H+ [cytosol] + Maltotriose [cytosol] + Phosphate [cytosol] | several | 3.6.3 | EDO59979_1 and EDO61830_1 and EDO62442_1 | -
MELIBabc: Melibiose transport via ABC system (import) | ATP [cytosol] + H2O [cytosol] + Melibiose [extracellular space] -> ADP [cytosol] + H+ [cytosol] + Melibiose [cytosol] + Phosphate [cytosol] | several | - | EDO59979_1 and EDO61830_1 and EDO62442_1 | -
MG2abc: Magnesium transport via ABC system | ATP [cytosol] + H2O [cytosol] + Magnesium [extracellular space] -> ADP [cytosol] + H+ [cytosol] + Magnesium [cytosol] + Phosphate [cytosol] | several | 3.6.3.2 | EDO60610_1 | -
MNt2: Manganese transport in via proton symport | H+ [extracellular space] + Mn2+ [extracellular space] -> H+ [cytosol] + Mn2+ [cytosol] | several | - | - | -
OAO5t3pp: O-antigen unit (O5) translocase | H+ [periplasm] + Undecaprenyl diphosphate galactose-rhamnose-mannose-abequose-acetyl [cytosol] -> H+ [cytosol] + Undecaprenyl diphosphate galactose-rhamnose-mannose-abequose-acetyl [periplasm] | several | - | - | -
OAO5t3ex: O-antigen unit (O5) translocase | Undecaprenyl diphosphate galactose-rhamnose-mannose-abequose-acetyl [periplasm] -> Undecaprenyl diphosphate galactose-rhamnose-mannose-abequose-acetyl [extracellular space] | several | - | - | -
OCDCAt2: Octadecanoate transport via proton symport | H+ [extracellular space] + Octadecanoate (n-C18:0) [extracellular space] -> H+ [cytosol] + Octadecanoate (n-C18:0) [cytosol] | several | - | - | -
OCDCAt2pp: Octadecanoate transport via proton symport | H+ [periplasm] + Octadecanoate (n-C18:0) [periplasm] -> H+ [cytosol] + Octadecanoate (n-C18:0) [cytosol] | several | - | - | -
OXAt: Oxalate transport in via proton symport | H+ [extracellular space] + Oxalate [extracellular space] -> H+ [cytosol] + Oxalate [cytosol] | several | - | - | -
PIabc: Phosphate transport via ABC system | ATP [cytosol] + H2O [cytosol] + Phosphate [extracellular space] -> ADP [cytosol] + H+ [cytosol] + 2 Phosphate [cytosol] | several | 3.6.3.27 | EDO59799_1 or (EDO59795_1 and EDO59797_1 and EDO59798_1 and EDO59799_1) | -
PIt7: Phosphate transport in/out via three Na+ symporter | 3 Sodium [extracellular space] + Phosphate [extracellular space] -> 3 Sodium [cytosol] + Phosphate [cytosol] | several | - | EDO61176_1 | -
RIBFLVt2: Riboflavin transport in via proton symport | H+ [extracellular space] + Riboflavin [extracellular space] -> H+ [cytosol] + Riboflavin [cytosol] | several | - | EDO61136_1 | -
RNF: Ferredoxin:NAD oxidoreductase ( 2 protons traslocation) | 3 H+ [cytosol] + Nicotinamide adenine dinucleotide [cytosol] + Ferredoxin (reduced form 4:2) [cytosol] -> Nicotinamide adenine dinucleotide - reduced [cytosol] + 2 H+ [extracellular space] + Ferredoxin (oxidized form 4:2) [cytosol] | several | - | EDO61197_1 and EDO61198_1 and EDO61199_1 and EDO61200_1 and EDO61201_1 and EDO61202_1 | -
SO4t2: Sulfate transport in via proton symport | H+ [extracellular space] + Sulfate [extracellular space] -> H+ [cytosol] + Sulfate [cytosol] | several | - | - | -
St: Sulfur diffusion | Sulfur [extracellular space] <-> Sulfur [cytosol] | several | - | none (spontaneous) | -
URAt2: Uracil transport in via proton symport | H+ [extracellular space] + Uracil [extracellular space] -> H+ [cytosol] + Uracil [cytosol] | several | - | EDO60050_1 | -
VALt2r: L valine reversible transport via proton symport | H+ [extracellular space] + L-Valine [extracellular space] <-> H+ [cytosol] + L-Valine [cytosol] | several | - | EDO61030_1 and EDO61031_1 | -
XYL3abc: Xylotriose ABC transport | ATP [cytosol] + H2O [cytosol] + Xylotriose [extracellular space] -> ADP [cytosol] + H+ [cytosol] + Phosphate [cytosol] + Xylotriose [cytosol] | several | - | - | -
XYLBabc: Xylobiose ABC transport | ATP [cytosol] + H2O [cytosol] + Xylobiose [extracellular space] -> ADP [cytosol] + H+ [cytosol] + Phosphate [cytosol] + Xylobiose [cytosol] | several | - | - | -

Genes: EDO60619_1, EDO59743_1, EDO60209_1, EDO62506_1, EDO61942_1, EDO60035_1, EDO61297_1, EDO63167_1, EDO63168_1, EDO60174_1, EDO60175_1, EDO60176_1, EDO61217_1, EDO61640_1, EDO62801_1, EDO62922_1, EDO59518_1, EDO59519_1, EDO59979_1, EDO61830_1, EDO62442_1, EDO59974_1, EDO59975_1, EDO59976_1, EDO60077_1, EDO60078_1, EDO60323_1, EDO62417_1, EDO61030_1, EDO61031_1, EDO61601_1, EDO61602_1, EDO61603_1, EDO60542_1, EDO62657_1, EDO62218_1, EDO59980_1, EDO62474_1, EDO62013_1, EDO62014_1, EDO62015_1, EDO60610_1, EDO59799_1, EDO59795_1, EDO59797_1, EDO59798_1, EDO61176_1, EDO61136_1, EDO61197_1, EDO61198_1, EDO61199_1, EDO61200_1, EDO61201_1, EDO61202_1, EDO60050_1